AGORA2 Lachnoclostridium nov ERR2230151: Phenylalanine metabolism
Organism: Lachnoclostridium nov ERR2230151
10 reactions and 12 genes.
Reactions are grouped by the subsystem they have in other AGORA2 strains.

reaction | equation | compartment | EC | gene rule | PMID
3-deoxy-D-arabino-heptulosonate 7-phosphate synthetase | D-Erythrose 4-phosphate + H2O + Phosphoenolpyruvate -> 2-Dehydro-3-deoxy-D-arabino-heptonate 7-phosphate + phosphate | cytoplasm | 4.1.2.15 | ERR2230151.contigs.RAST.CDS.532 and unknown gene and ERR2230151.contigs.RAST.CDS.1094 | -
3-dehydroquinate synthase | 2-Dehydro-3-deoxy-D-arabino-heptonate 7-phosphate -> 3-Dehydroquinate + phosphate | cytoplasm | 4.2.3.4 | ERR2230151.contigs.RAST.CDS.461 | -
3-dehydroquinate dehydratase, irreversible | 3-Dehydroquinate -> 3-Dehydroshikimate + H2O | cytoplasm | 4.2.1.10 | ERR2230151.contigs.RAST.CDS.4130 | -
shikimate dehydrogenase | 3-Dehydroshikimate + H+ + NADPH <-> NADP+ + Shikimate | cytoplasm | 1.1.1.25 | ERR2230151.contigs.RAST.CDS.2406 | -
shikimate kinase | ATP + Shikimate -> ADP + H+ + Shikimate 5-phosphate | cytoplasm | 2.7.1.71 | ERR2230151.contigs.RAST.CDS.2392 or ERR2230151.contigs.RAST.CDS.683 | -
3-phosphoshikimate 1-carboxyvinyltransferase | Phosphoenolpyruvate + Shikimate 5-phosphate <-> 5-O-(1-Carboxyvinyl)-3-phosphoshikimate + phosphate | cytoplasm | 2.5.1.19 | ERR2230151.contigs.RAST.CDS.530 | -
chorismate synthase | 5-O-(1-Carboxyvinyl)-3-phosphoshikimate -> chorismate + phosphate | cytoplasm | 4.2.3.5 | ERR2230151.contigs.RAST.CDS.940 | -
L-arogenate:2-oxoglutarate aminotransferase | L-Arogenate + Oxaloacetate <-> L-aspartate + Prephenate | cytoplasm | 2.6.1.57 | ERR2230151.contigs.RAST.CDS.3962 | -
prephenate dehydratase | H+ + Prephenate -> CO2 + H2O + keto-phenylpyruvate | cytoplasm | 4.2.1.51 | ERR2230151.contigs.RAST.CDS.2099 | -
Phenylalanine Transaminase | 2-Oxoglutarate + L-phenylalanine <-> L-glutamate + keto-phenylpyruvate | cytoplasm | 2.6.1.1, 2.6.1.42, 2.6.1.5, 2.6.1.57, 2.6.1.58, 2.6.1.9 | ERR2230151.contigs.RAST.CDS.3962 or (ERR2230151.contigs.RAST.CDS.3963 and unknown gene) | -

Genes: ERR2230151.contigs.RAST.CDS.940, ERR2230151.contigs.RAST.CDS.532, ERR2230151.contigs.RAST.CDS.1094, ERR2230151.contigs.RAST.CDS.461, ERR2230151.contigs.RAST.CDS.4130, ERR2230151.contigs.RAST.CDS.3962, ERR2230151.contigs.RAST.CDS.3963, ERR2230151.contigs.RAST.CDS.2099, ERR2230151.contigs.RAST.CDS.530, ERR2230151.contigs.RAST.CDS.2406, ERR2230151.contigs.RAST.CDS.2392, ERR2230151.contigs.RAST.CDS.683